# Phosphatidylcholine Biosynthesis PC(18:1(9Z)/15:0) (SMP0150152, PW151821)

Organism: Bos taurus
Category: Metabolite Pathway / Metabolic
Propagated by homology from SMP0014421

## Summary
Phosphatidylcholines (PC) are a class of phospholipids that incorporate a phosphocholine headgroup into a diacylglycerol backbone. They are the most abundant phospholipid in eukaryotic cell membranes and has both structural and signalling roles. In eukaryotes, there exist two phosphatidylcholine biosynthesis pathways: the Kennedy pathway and the methylation pathway. The Kennedy pathway begins with the direct phosphorylation of free choline into phosphocholine followed by conversion into CDP-choline and subsequently phosphatidylcholine. It is the major synthesis route in animals. The methylation pathway involves the 3 successive methylations of phosphatidylethanolamine to form phosphatidylcholine. The first reaction of the Kennedy pathway involves the cytosol-localized enzyme choline/ethanolamine kinase catalyzing the conversion of choline into phosphocholine. Second, choline-phosphate cytidylyltransferase, localized to the endoplasmic reticulum membrane, catalyzes the conversion of phosphocholine to CDP-choline. Last, choline/ethanolaminephosphotransferase catalyzes phosphatidylcholine biosynthesis from CDP-choline. It requires either magnesium or manganese ions as cofactors. A parallel Kennedy pathway forms phosphatidylethanolamine from ethanolamine - the only difference being a different enzyme, ethanolamine-phosphate cytidylyltransferase, catalyzing the second step. Phosphatidylethanolamine is also synthesized from phosphatidylserine in the mitochondrial membrane by phosphatidylserine decarboxylase. Phosphatidylethanolamine funnels into the methylation pathway in which phosphatidylethanolamine N-methyltransferase (PEMT) then catalyzes three sequential N-methylation steps to convert phosphatidylethanolamine to phosphatidylcholine. PEMT uses S-adenosyl-L-methionine as a methyl donor.

## Proteins
Ethanolamine-phosphate cytidylyltransferase (PCYT2, Q5EA75); Phosphatidylethanolamine N-methyltransferase (PEMT, Q7YRH6); Choline-phosphate cytidylyltransferase; Choline/ethanolamine kinase; Choline/EthanolaminePhosphoTransferase

## Genes in the diagram
CHKA, CHPT1

## Metabolites
Adenosine diphosphate; Adenosine triphosphate; Carbon dioxide; CDP-Choline; CDP-ethanolamine; Choline; Cytidine monophosphate; Cytidine triphosphate; DG(18:1(9Z)/15:0/0:0); Ethanolamine; Hydrogen Ion; O-Phosphoethanolamine; PC(18:1(9Z)/15:0); PE(18:1(9Z)/15:0); PE-NMe(18:1(9Z)/15:0); PE-NMe2(18:1(9Z)/15:0); Phosphorylcholine; PS(18:1(9Z)/15:0); Pyrophosphate; S-Adenosylhomocysteine; S-Adenosylmethionine

## Reactions among these elements
1. Ethanolamine + Adenosine triphosphate => O-Phosphoethanolamine + Adenosine diphosphate + Hydrogen Ion; enzyme: Choline/ethanolamine kinase
2. Cytidine triphosphate + O-Phosphoethanolamine => Pyrophosphate + CDP-ethanolamine; enzyme: Ethanolamine-phosphate cytidylyltransferase (PCYT2)
3. CDP-ethanolamine + DG(18:1(9Z)/15:0/0:0) => Cytidine monophosphate + PE(18:1(9Z)/15:0); enzyme: Choline/ethanolaminephosphotransferase
4. S-Adenosylmethionine + PE(18:1(9Z)/15:0) => S-Adenosylhomocysteine + PE-NMe(18:1(9Z)/15:0); enzyme: Phosphatidylethanolamine N-methyltransferase
5. PE-NMe(18:1(9Z)/15:0) + S-Adenosylmethionine => PE-NMe2(18:1(9Z)/15:0) + S-Adenosylhomocysteine; enzyme: Phosphatidylethanolamine N-methyltransferase
6. S-Adenosylmethionine + PE-NMe2(18:1(9Z)/15:0) => S-Adenosylhomocysteine + PC(18:1(9Z)/15:0); enzyme: Phosphatidylethanolamine N-methyltransferase
7. Choline + Adenosine triphosphate => Phosphorylcholine + Adenosine diphosphate; enzyme: Choline/ethanolamine kinase
8. Phosphorylcholine + Cytidine triphosphate + Hydrogen Ion => CDP-Choline + Pyrophosphate; enzyme: Choline-phosphate cytidylyltransferase (PCYT2)
9. CDP-Choline + DG(18:1(9Z)/15:0/0:0) => Cytidine monophosphate + Hydrogen Ion + PC(18:1(9Z)/15:0); enzyme: Choline/ethanolaminephosphotransferase
10. Phosphorylcholine => CDP-Choline; enzyme: Choline-phosphate cytidylyltransferase A (PCYT2)
11. PS(18:1(9Z)/15:0) => PE(18:1(9Z)/15:0) + Carbon dioxide; enzyme: Phosphatidylserine decarboxylase, phosphatidylserine decarboxylase

## References
PMID 16305752, PMID 19393038, PMID 6859873